Vitamin B6 metabolism in Escherichia coli KTE213
Subsystem of AGORA2 Escherichia coli KTE213, a genome-scale metabolic model of Escherichia coli KTE213, version 2.01. It holds 15 reactions and 21 genes.

1. Erythrose 4-phosphate dehydrogenase (E4PD), EC 1.2.1.72
   D-Erythrose 4-phosphate + Water + Nicotinamide adenine dinucleotide ⇌ 4-Phospho-D-erythronate + 2 proton + Nicotinamide adenine dinucleotide - reduced  (cytosol)
   Genes: 1181759.3.997.peg

2. Erythronate 4-phosphate (4per) dehydrogenase (PERD), EC 1.1.1.290
   4-Phospho-D-erythronate + Nicotinamide adenine dinucleotide ⇌ proton + Nicotinamide adenine dinucleotide - reduced + 2-Oxo-3-hydroxy-4-phosphobutanoate  (cytosol)
   Genes: 1181759.3.1974_3.peg

3. O-Phospho-4-hydroxy-L-threonine:2-oxoglutarate aminotransferase (OHPBAT), EC 2.6.1.52
   L-glutamate + 2-Oxo-3-hydroxy-4-phosphobutanoate ⇌ 2-Oxoglutarate + O-Phospho-4-hydroxy-L-threonine  (cytosol)
   Genes: 1181759.3.470.peg

4. 4-Hydroxy-L-threonine synthase (4HTHRS), EC 4.2.3.1
   Water + O-Phospho-4-hydroxy-L-threonine → 4-Hydroxy-L-threonine + hydrogenphosphate  (cytosol)
   Genes: WP_000781055.1 or A171_RS02710

5. NAD-dependent threonine 4-phosphate dehydrogenase (PHTHRDH), EC 1.1.1.262
   Nicotinamide adenine dinucleotide + O-Phospho-4-hydroxy-L-threonine ⇌ 2-Amino-3-oxo-4-phosphonooxybutyrate + proton + Nicotinamide adenine dinucleotide - reduced  (cytosol)
   Genes: 1181759.3.4155_6.peg or 1181759.3.4427_6.peg

6. 4-hydroxythreonine-4-phosphate dehydrogenase (AMOPBHL), EC 1.1.1.262
   2-Amino-3-oxo-4-phosphonooxybutyrate + proton → 3-Amino-2-oxopropyl phosphate + Carbon dioxide  (cytosol)
   Genes: WP_000440185.1 or A171_RS03650 or A171_RS02480

7. pyridoxine 5-phosphate synthase (PDX5PSYN), EC 2.6.99.2
   3-Amino-2-oxopropyl phosphate + 1-deoxy-D-xylulose 5-phosphate → 2 Water + proton + Pyridoxine 5-phosphate + hydrogenphosphate  (cytosol)
   Genes: 1181759.3.2309.peg

8. Pyridoxine 5-Phosphate Oxidase (PDX5PO), EC 1.4.3.5
   O2 + Pyridoxine 5-phosphate → Hydrogen peroxide + Pyridoxal 5-phosphate  (cytosol)
   Genes: 1181759.3.1195.peg

9. Pyridoxal 5-Phosphate Phosphatase (PYDXPP), EC 3.1.3.74
   Water + Pyridoxal 5-phosphate → hydrogenphosphate + Pyridoxal  (cytosol)
   Genes: 1181759.3.219_16.peg

10. Pyridoxal Kinase (PYDXK), EC 2.7.1.35
   ATP + Pyridoxal → ADP + proton + Pyridoxal 5-phosphate  (cytosol)
   Genes: 1181759.3.1193_11.peg or 1181759.3.2115_11.peg

11. pyridoxine 5-phosphate oxidase (anaerboic (PDX5PO2), EC 1.4.3.5
   Nicotinamide adenine dinucleotide + Pyridoxine 5-phosphate → proton + Nicotinamide adenine dinucleotide - reduced + Pyridoxal 5-phosphate  (cytosol)

12. 4-(phosphonooxy)threonine:NAD oxidoreductase (POTOR)
   Nicotinamide adenine dinucleotide + O-Phospho-4-hydroxy-L-threonine ⇌ 3-Amino-2-oxopropyl phosphate + Carbon dioxide + Nicotinamide adenine dinucleotide - reduced  (cytosol)
   Genes: A171_RS03650 or WP_000440185.1 or A171_RS02480

13. Pyridoxamine Kinase (PYDAMK), EC 2.7.1.35
   ATP + Pyridoxamine → ADP + proton + Pyridoxamine 5-phosphate  (cytosol)
   Genes: (A171_RS17840 or WP_001302086.1 or A171_RS13425) or (WP_000241660.1 or A171_RS02715)

14. Pyridoxamine 5-Phosphate Oxidase (PYAM5POr), EC 1.4.3.5
   Water + O2 + Pyridoxamine 5-phosphate → Hydrogen peroxide + Ammonium + Pyridoxal 5-phosphate  (cytosol)
   Genes: A171_RS17830

15. Pyridoxine Kinase (PYDXNK), EC 2.7.1.35
   ATP + Pyridoxine → ADP + proton + Pyridoxine 5-phosphate  (cytosol)
   Genes: (WP_001302086.1 or A171_RS17840 or A171_RS13425) or (A171_RS02715 or WP_000241660.1)

Genes: WP_000781055.1, A171_RS02710, WP_000440185.1, A171_RS03650, A171_RS02480, 1181759.3.997.peg, 1181759.3.470.peg, 1181759.3.1195.peg, 1181759.3.2309.peg, 1181759.3.1974_3.peg, 1181759.3.4155_6.peg, 1181759.3.4427_6.peg, A171_RS17830, A171_RS17840, WP_001302086.1, A171_RS13425, WP_000241660.1, A171_RS02715, 1181759.3.1193_11.peg, 1181759.3.2115_11.peg, 1181759.3.219_16.peg